Phagosome in Saccharomyces cerevisiae S288C
Subsystem of model_3HP (SysBioChalmers/workshops), a genome-scale metabolic model of Saccharomyces cerevisiae S288C. It holds 18 reactions and 17 genes.

- 1-phosphatidyl-1D-myo-inositol (1-16:0, 2-16:1) + ATP => H+ + ADP + 1-phosphatidyl-1D-myo-inositol 3-phosphate (1-16:0, 2-16:1) in the vacuolar membrane. phosphatidylinositol 3-kinase (1-16:0, 2-16:1), vacuolar membrane (EC 2.7.1.137, 2.7.11.1), encoded by VPS15 and VPS34.
- ATP + 1-phosphatidyl-1D-myo-inositol 3-phosphate (1-16:0, 2-16:1) => H+ + ADP + 1-phosphatidyl-1D-myo-inositol 3,5-bisphosphate (1-16:0, 2-16:1) in the vacuolar membrane. PI 3-P 5-kinase (1-16:0, 2-16:1), vacuolar membrane (EC 2.7.1.150), encoded by FAB1.
- ATP + 1-phosphatidyl-1D-myo-inositol (1-16:1, 2-16:1) => H+ + ADP + 1-phosphatidyl-1D-myo-inositol 3-phosphate (1-16:1, 2-16:1) in the vacuolar membrane. phosphatidylinositol 3-kinase (1-16:1, 2-16:1), vacuolar membrane (EC 2.7.1.137, 2.7.11.1), encoded by VPS15 and VPS34.
- ATP + 1-phosphatidyl-1D-myo-inositol 3-phosphate (1-16:1, 2-16:1) => H+ + ADP + 1-phosphatidyl-1D-myo-inositol 3,5-bisphosphate (1-16:1, 2-16:1) in the vacuolar membrane. PI 3-P 5-kinase (1-16:1, 2-16:1), vacuolar membrane (EC 2.7.1.150), encoded by FAB1.
- ATP + 1-phosphatidyl-1D-myo-inositol (1-18:0, 2-16:1) => H+ + ADP + 1-phosphatidyl-1D-myo-inositol 3-phosphate (1-18:0, 2-16:1) in the vacuolar membrane. phosphatidylinositol 3-kinase (1-18:0, 2-16:1), vacuolar membrane (EC 2.7.1.137, 2.7.11.1), encoded by VPS15 and VPS34.
- ATP + 1-phosphatidyl-1D-myo-inositol 3-phosphate (1-18:0, 2-16:1) => H+ + ADP + 1-phosphatidyl-1D-myo-inositol 3,5-bisphosphate (1-18:0, 2-16:1) in the vacuolar membrane. PI 3-P 5-kinase (1-18:0, 2-16:1), vacuolar membrane (EC 2.7.1.150), encoded by FAB1.
- ATP + 1-phosphatidyl-1D-myo-inositol (1-18:1, 2-16:1) => H+ + ADP + 1-phosphatidyl-1D-myo-inositol 3-phosphate (1-18:1, 2-16:1) in the vacuolar membrane. phosphatidylinositol 3-kinase (1-18:1, 2-16:1), vacuolar membrane (EC 2.7.1.137, 2.7.11.1), encoded by VPS15 and VPS34.
- ATP + 1-phosphatidyl-1D-myo-inositol 3-phosphate (1-18:1, 2-16:1) => H+ + ADP + 1-phosphatidyl-1D-myo-inositol 3,5-bisphosphate (1-18:1, 2-16:1) in the vacuolar membrane. PI 3-P 5-kinase (1-18:1, 2-16:1), vacuolar membrane (EC 2.7.1.150), encoded by FAB1.
- ATP + 1-phosphatidyl-1D-myo-inositol (1-16:0, 2-18:1) => H+ + ADP + 1-phosphatidyl-1D-myo-inositol 3-phosphate (1-16:0, 2-18:1) in the vacuolar membrane. phosphatidylinositol 3-kinase (1-16:0, 2-18:1), vacuolar membrane (EC 2.7.1.137, 2.7.11.1), encoded by VPS15 and VPS34.
- ATP + 1-phosphatidyl-1D-myo-inositol 3-phosphate (1-16:0, 2-18:1) => H+ + ADP + 1-phosphatidyl-1D-myo-inositol 3,5-bisphosphate (1-16:0, 2-18:1) in the vacuolar membrane. PI 3-P 5-kinase (1-16:0, 2-18:1), vacuolar membrane (EC 2.7.1.150), encoded by FAB1.
- ATP + 1-phosphatidyl-1D-myo-inositol (1-16:1, 2-18:1) => H+ + ADP + 1-phosphatidyl-1D-myo-inositol 3-phosphate (1-16:1, 2-18:1) in the vacuolar membrane. phosphatidylinositol 3-kinase (1-16:1, 2-18:1), vacuolar membrane (EC 2.7.1.137, 2.7.11.1), encoded by VPS15 and VPS34.
- ATP + 1-phosphatidyl-1D-myo-inositol 3-phosphate (1-16:1, 2-18:1) => H+ + ADP + 1-phosphatidyl-1D-myo-inositol 3,5-bisphosphate (1-16:1, 2-18:1) in the vacuolar membrane. PI 3-P 5-kinase (1-16:1, 2-18:1), vacuolar membrane (EC 2.7.1.150), encoded by FAB1.
- ATP + 1-phosphatidyl-1D-myo-inositol (1-18:0, 2-18:1) => H+ + ADP + 1-phosphatidyl-1D-myo-inositol 3-phosphate (1-18:0, 2-18:1) in the vacuolar membrane. phosphatidylinositol 3-kinase (1-18:0, 2-18:1), vacuolar membrane (EC 2.7.1.137, 2.7.11.1), encoded by VPS15 and VPS34.
- ATP + 1-phosphatidyl-1D-myo-inositol 3-phosphate (1-18:0, 2-18:1) => H+ + ADP + 1-phosphatidyl-1D-myo-inositol 3,5-bisphosphate (1-18:0, 2-18:1) in the vacuolar membrane. PI 3-P 5-kinase (1-18:0, 2-18:1), vacuolar membrane (EC 2.7.1.150), encoded by FAB1.
- ATP + 1-phosphatidyl-1D-myo-inositol (1-18:1, 2-18:1) => H+ + ADP + 1-phosphatidyl-1D-myo-inositol 3-phosphate (1-18:1, 2-18:1) in the vacuolar membrane. phosphatidylinositol 3-kinase (1-18:1, 2-18:1), vacuolar membrane (EC 2.7.1.137, 2.7.11.1), encoded by VPS15 and VPS34.
- ATP + 1-phosphatidyl-1D-myo-inositol 3-phosphate (1-18:1, 2-18:1) => H+ + ADP + 1-phosphatidyl-1D-myo-inositol 3,5-bisphosphate (1-18:1, 2-18:1) in the vacuolar membrane. PI 3-P 5-kinase (1-18:1, 2-18:1), vacuolar membrane (EC 2.7.1.150), encoded by FAB1.
- ATP [cytoplasm] + H+ [cytoplasm] + H2O [cytoplasm] => ADP [cytoplasm] + 2 H+ [Golgi] + phosphate [cytoplasm]. V-ATPase, Golgi (EC 3.1.-.-, 3.6.3.14), encoded by VMA2 and VMA1 and VMA3 and VMA8 and VMA7 and VMA16 and VMA10 and VMA5 and VMA6 and STV1 and VMA4 and VMA11 and VMA13.
- ATP [cytoplasm] + H+ [cytoplasm] + H2O [cytoplasm] => ADP [cytoplasm] + 2 H+ [vacuole] + phosphate [cytoplasm]. V-ATPase, vacuole (EC 3.1.-.-, 3.6.3.14), encoded by VMA2 and VMA1 and VMA3 and VMA8 and VMA7 and VMA16 and VMA10 and VMA5 and VMA6 and VPH1 and VMA4 and VMA11 and VMA13.